Geraniol degradation in Shigella boydii CDC 3083-94
Subsystem of Shigella_2 (cgj-tang/MAMBO_MCMC_run), a genome-scale metabolic model of Shigella boydii CDC 3083-94. It holds 5 reactions and 4 genes.
The model file names no subsystems; reactions are grouped by the subsystem or pathway that their identifiers have in BiGG, VMH, KEGG or MetaCyc, so a group may be only a fragment of its pathway.

reaction | equation | compartment | EC | gene rule | PMID
rxn07875 | H2O + NAD + Geranial <=> NADH + 2 H+ + Geranic acid | cytosol_0 | 1.2.1.-, 1.2.1.86 | fig|344609.11.peg.4265 | -
3 hydroxy 3 4 methylpent 3 en 1 ylglutaryl CoA acetate lyase 7 methyl 3 oxooct 6 enoyl CoA forming | 3-Hydroxy-3-(4-methylpent-3-en-1-yl)glutaryl-CoA <=> Acetate + 7-Methyl-3-oxo-6-octenoyl-CoA | cytosol_0 | 4.1.3.26, 4.1.3.4 | fig|344609.11.peg.3907 | -
rxn07876 | H2O + NAD + (R)-(+)-Citronellal <=> NADH + 2 H+ + Citronellate | cytosol_0 | 1.2.1.- | fig|344609.11.peg.4265 | -
rxn07885 | H2O + NAD + (S)-(-)-Citronellal <=> NADH + 2 H+ + Citronellate | cytosol_0 | 1.2.1.- | fig|344609.11.peg.4265 | -
3-hydroxy-5-methylhex-4-enoyl-CoA:NAD+ oxidoreductase | NAD + 3-Hydroxy-5-methylhex-4-enoyl-CoA <=> NADH + H+ + 5-Methyl-3-oxo-4-hexenoyl-CoA | cytosol_0 | 1.1.1.35 | (fig|344609.11.peg.3012) or (fig|344609.11.peg.4721) | -

Genes: fig|344609.11.peg.4265, fig|344609.11.peg.3907, fig|344609.11.peg.3012, fig|344609.11.peg.4721